One subsystem of Faecalibacterium prausnitzii A2-165 (pvilaca/metabolicmodels), a genome-scale metabolic model of Faecalibacterium prausnitzii: 1 reaction.

Boundary reactions, boundary, both ways: Xanthine.

Subsystem: xanthine/Exchange